D-Amino acid metabolism - Chlamydia trachomatis L2b/Ams5
KEGG pathway ctlz00470
Organism: Chlamydia trachomatis L2b/Ams5 (Prokaryotes > Bacteria > Chlamydiota > Chlamydia)
Projected from a reference pathway through KEGG orthologs, so not all of it need apply to this organism.
Class: Metabolism > Metabolism of other amino acids

[Reactions]
D-Alanine => D-Alanyl-D-alanine. ATP + 2 D-Alanine <=> ADP + Orthophosphate + D-Alanyl-D-alanine (R01150, EC 6.3.2.4). Catalysed by D-alanine-D-alanine ligase: L2BAMS5_00811.
D-Glutamate => UDP-N-acetylmuramoyl-L-alanyl-D-glutamate. ATP + UDP-N-acetylmuramoyl-L-alanine + D-Glutamate <=> ADP + Orthophosphate + UDP-N-acetylmuramoyl-L-alanyl-D-glutamate (R02783, EC 6.3.2.9). Catalysed by UDP-N-acetylmuramoylalanine--D-glutamate ligase: L2BAMS5_00807.
LL-2,6-Diaminoheptanedioate <=> meso-2,6-Diaminoheptanedioate (R02735, EC 5.1.1.7). Catalysed by diaminopimelate epimerase: L2BAMS5_00449.
